One subsystem of 1316411.3 (emmamglass/PATHGENN), a genome-scale metabolic model of Streptococcus sp. HSISS2: 3 reactions and 3 genes.
The model file names no subsystems; reactions are grouped by the subsystem or pathway that their identifiers have in BiGG, VMH, KEGG or MetaCyc, so a group may be only a fragment of its pathway.
The model names genes by KEGG entries, such as pkb:B4V02_20495. These are probably homologs, not this organism's own genes.

1. D-xylose:NADP+ 1-oxidoreductase, EC 1.1.1.179
   beta-D-Xylose + NADP <=> D-Xylonolactone + NADPH + H+  (cytosol)
   Genes: pkb:B4V02_20495

2. GALU, EC 2.7.7.9
   UTP + Glucose-1-phosphate <=> PPi + UDP-glucose  (cytosol)
   Genes: ssr:SALIVB_1970

3. D-Altronate:NAD+ 3-oxidoreductase, EC 1.1.1.58
   D-Altronate + NAD <=> D-Tagaturonate + NADH + H+  (cytosol)
   Genes: sbu:SpiBuddy_3010

Genes: pkb:B4V02_20495, ssr:SALIVB_1970, sbu:SpiBuddy_3010

Subsystem: Pentose and glucuronate interconversions